A KEGG organism pathway
Organism: Pseudoalteromonas sp. CF6-2 (Prokaryotes > Bacteria > other Gammaproteobacteria > Pseudoalteromonas)
Genes are placed on KEGG's reference pathway by orthology. The organism may not use every step.
Only part of this genome's gene assignments is listed here.

Reactions:
  L-Aspartate => 4-Phospho-L-aspartate. ATP + L-Aspartate <=> ADP + 4-Phospho-L-aspartate (R00480, EC 2.7.2.4). Catalysed by aspartate kinase: lysC (L3Q70_09885), L3Q70_12440; bifunctional aspartokinase / homoserine dehydrogenase 1: thrA (L3Q70_03585).
  Sulfate => Adenylyl sulfate. ATP + Sulfate <=> Diphosphate + Adenylyl sulfate (R00529, EC 2.7.7.4). Catalysed by sulfate adenylyltransferase subunit 1: cysN (L3Q70_15025); sulfate adenylyltransferase subunit 2: cysD (L3Q70_15020).
  Pyruvate + L-Aspartate 4-semialdehyde => (2S,4S)-4-Hydroxy-2,3,4,5-tetrahydrodipicolinate. L-Aspartate 4-semialdehyde + Pyruvate <=> (2S,4S)-4-Hydroxy-2,3,4,5-tetrahydrodipicolinate + H2O (R10147, EC 4.3.3.7). Catalysed by 4-hydroxy-tetrahydrodipicolinate synthase: dapA (L3Q70_01060), dapA (L3Q70_19025).
  (2S,4S)-4-Hydroxy-2,3,4,5-tetrahydrodipicolinate => 2,3,4,5-Tetrahydrodipicolinate. 2,3,4,5-Tetrahydrodipicolinate + NAD+ + H2O <=> (2S,4S)-4-Hydroxy-2,3,4,5-tetrahydrodipicolinate + NADH + H+ (R04198, EC 1.17.1.8). Catalysed by 4-hydroxy-tetrahydrodipicolinate reductase: dapB (L3Q70_06770).
  (2S,4S)-4-Hydroxy-2,3,4,5-tetrahydrodipicolinate => 2,3,4,5-Tetrahydrodipicolinate. 2,3,4,5-Tetrahydrodipicolinate + NADP+ + H2O <=> (2S,4S)-4-Hydroxy-2,3,4,5-tetrahydrodipicolinate + NADPH + H+ (R04199, EC 1.17.1.8). Catalysed by 4-hydroxy-tetrahydrodipicolinate reductase: dapB.

Name of this pathway: Monobactam biosynthesis - Pseudoalteromonas sp. CF6-2
KEGG pathway pscf00261
Class: Metabolism > Biosynthesis of other secondary metabolites
